One subsystem of SRR9275506.asm1 (Gibbons-Lab/2021_microbiome_course_data), a genome-scale metabolic model of an organism or community that the file does not name: 20 reactions and 22 genes.
The model file names no subsystems; reactions are grouped by the subsystem or pathway that their identifiers have in BiGG, VMH, KEGG or MetaCyc, so a group may be only a fragment of its pathway.

reaction | equation | compartment | EC | gene rule | PMID
3-deoxy-D-arabino-heptulosonate 7-phosphate synthetase | D-Erythrose 4-phosphate + H2O + Phosphoenolpyruvate -> 2-Dehydro-3-deoxy-D-arabino-heptonate 7-phosphate + Phosphate | cytosol | 2.5.1.54 | k141_56_102 or k141_56_103 | -
3-dehydroquinate synthase | 2-Dehydro-3-deoxy-D-arabino-heptonate 7-phosphate -> 3-Dehydroquinate + Phosphate | cytosol | 4.2.3.4 | k141_33_109 | -
3-dehydroquinate dehydratase, irreversible | 3-Dehydroquinate -> 3-Dehydroshikimate + H2O | cytosol | 4.2.1.10 | k141_33_108 or k141_33_109 or k141_47_41 | -
Shikimate dehydrogenase | 3-Dehydroshikimate + H+ + NADPH <-> NADP+ + Shikimate | cytosol | 1.1.1.25, 1.1.1.282 | k141_28_86 or k141_33_109 | -
Shikimate kinase | ATP + Shikimate -> ADP + H+ + Shikimate 5-phosphate | cytosol | 2.7.1.71 | k141_33_109 | -
3-phosphoshikimate 1-carboxyvinyltransferase | Phosphoenolpyruvate + Shikimate 5-phosphate <-> 5-O-(1-Carboxyvinyl)-3-phosphoshikimate + Phosphate | cytosol | 2.5.1.19 | k141_33_109 or k141_33_130 or k141_35_142 | -
Chorismate synthase | 5-O-(1-Carboxyvinyl)-3-phosphoshikimate -> Chorismate + Phosphate | cytosol | 4.2.3.5 | k141_33_110 | -
Anthranilate synthase | Chorismate + L-Glutamine -> Anthranilate + L-Glutamate + H+ + Pyruvate | cytosol | 4.1.3.27 | k141_33_23 or k141_58_46 or (k141_33_23 and k141_35_188) or (k141_33_23 and k141_58_46) | -
Anthranilate phosphoribosyltransferase | Anthranilate + 5-Phospho-alpha-D-ribose 1-diphosphate -> Diphosphate + N-(5-Phospho-D-ribosyl)anthranilate | cytosol | 2.4.2.18 | k141_33_23 or k141_35_188 or k141_58_46 | -
Phosphoribosylanthranilate isomerase (irreversible) | N-(5-Phospho-D-ribosyl)anthranilate -> 1-(2-Carboxyphenylamino)-1-deoxy-D-ribulose 5-phosphate | cytosol | 5.3.1.24 | k141_35_76 | -
Indole-3-glycerol-phosphate synthase | 1-(2-Carboxyphenylamino)-1-deoxy-D-ribulose 5-phosphate + H+ -> C'-(3-Indolyl)-glycerol 3-phosphate + CO2 + H2O | cytosol | 4.1.1.48 | k141_33_22 or k141_58_46 | -
Tryptophan synthase (indoleglycerol phosphate) | C'-(3-Indolyl)-glycerol 3-phosphate + L-Serine -> Glyceraldehyde 3-phosphate + H2O + L-Tryptophan | cytosol | 4.2.1.20 | k141_33_21 or k141_33_22 or (k141_33_21 and k141_33_22) | -
Tryptophan synthase (indoleglycerol phosphate) | C'-(3-Indolyl)-glycerol 3-phosphate -> Glyceraldehyde 3-phosphate + Indole | cytosol | 4.1.2.8, 4.2.1.20 | k141_33_21 or k141_33_22 or (k141_33_21 and k141_33_22) | -
Tryptophan synthase (indole) | Indole + L-Serine -> H2O + L-Tryptophan | cytosol | 4.2.1.122, 4.2.1.20 | k141_33_22 or (k141_33_21 and k141_33_22) | -
Phenylalanine transaminase | 2-Oxoglutarate + L-Phenylalanine <-> L-Glutamate + Phenylpyruvate | cytosol | 2.6.1.1, 2.6.1.5, 2.6.1.57, 2.6.1.9 | k141_16_13 or k141_28_79 or k141_35_72 or k141_56_25 or k141_56_74 | -
Tyrosine transaminase | 2-Oxoglutarate + L-Tyrosine <-> 3-(4-Hydroxyphenyl)pyruvate + L-Glutamate | cytosol | 2.6.1.1, 2.6.1.5, 2.6.1.57, 2.6.1.9 | k141_16_13 or k141_28_79 or k141_35_72 or k141_56_25 or k141_56_74 | -
Tyrosine transaminase  irreversible | 3-(4-Hydroxyphenyl)pyruvate + L-Glutamate -> 2-Oxoglutarate + L-Tyrosine | cytosol | 2.6.1.1, 2.6.1.5, 2.6.1.57, 2.6.1.9 | k141_56_74 | -
Chorismate mutase | Chorismate -> Prephenate | cytosol | 5.4.99.5 | k141_47_54 | -
Prephenate dehydrogenase | NAD+ + Prephenate -> 3-(4-Hydroxyphenyl)pyruvate + CO2 + NADH | cytosol | 1.3.1.12 | k141_35_142 or k141_47_54 | -
Prephenate dehydratase | H+ + Prephenate -> CO2 + H2O + Phenylpyruvate | cytosol | 4.2.1.51, 4.2.1.91 | k141_35_141 | -

Subsystem: Tyrosine, Tryptophan, and Phenylalanine Metabolism